One subsystem of 700097 (SBRG/Pseudomonas_putida_GEMs), a genome-scale metabolic model of an organism or community that the file does not name: 7 reactions and 8 genes.
The model file names no subsystems; reactions are grouped by the subsystem or pathway that their identifiers have in BiGG, VMH, KEGG or MetaCyc, so a group may be only a fragment of its pathway.

reaction | equation | compartment | EC | gene rule | PMID
Maltodextrin glucosidase  dextrin | Dextrin + 2 H2O -> 2 D-Glucose | cytosol | - | mdxL [BSU34560] | -
D sorbitol dehydrogenase | Flavin adenine dinucleotide oxidized + D-Sorbitol <-> Flavin adenine dinucleotide reduced + L Sorbose | cytosol | 1.1.99.21 | - | -
Tartrate decarboxylase | H+ + L-tartrate -> CO2 + (R)-Glycerate | cytosol | 4.1.1.73 | ycsA [BSU04000] | -
2 hydroxy 3 oxopropionate reductase  NAD | (R)-Glycerate + Nicotinamide adenine dinucleotide -> 2 Hydroxy 3 oxopropanoate + H+ + Nicotinamide adenine dinucleotide - reduced | cytosol | 1.1.1, 1.1.1.60 | 12633_04287 or 12633_03889 | -
3 phytase | H2O + Myo Inositol hexakisphosphate -> 1D myo inositol 1 3 4 5 6 pentakisphosphate + Phosphate | cytosol | - | 12633_02305 | -
Quercetin 2 3 dioxygenase | O2 + Quercetin -> 2 Protocatechoylphloroglucinolcarboxylate + Carbon monoxide | cytosol | 1.13.11.24 | 12633_02061 or 12633_02565 | -
2 dehydro 3 deoxy D gluconate 5 dehydrogenase | 4S 4 6 Dihydroxy 2 5 dioxohexanoate + H+ + Nicotinamide adenine dinucleotide - reduced -> 2-Dehydro-3-deoxy-D-gluconate + Nicotinamide adenine dinucleotide | cytosol | - | 31800_02120 | -

Genes: mdxL, ycsA, 12633_02305, 12633_02061, 12633_02565, 31800_02120, 12633_04287, 12633_03889

Subsystem: Carbohydrates and related molecules